Folate biosynthesis in [Eubacterium] sp. 2789STDY5834909 (metagenomic species pangenome msp_0674)
Subsystem of Gut microbiome atlas model msp_0674, a genome-scale metabolic model of [Eubacterium] sp. 2789STDY5834909 (metagenomic species pangenome msp_0674). It holds 12 reactions.
The model file names no subsystems; reactions are grouped by the subsystem or pathway that their identifiers have in BiGG, VMH, KEGG or MetaCyc, so a group may be only a fragment of its pathway.

reaction | equation | compartment | EC | gene rule | PMID
rxn00302: GTP 7,8-8,9-dihydrolase | H2O + GTP -> Formamidopyrimidine nucleoside triphosphate | cytosol | 3.5.4.16 | - | -
rxn03419: Formamidopyrimidine nucleoside triphosphate 7,8-8,9-dihydrolase | H2O + Formamidopyrimidine nucleoside triphosphate <-> Formate + H+ + 2,5-Diaminopyrimidine nucleoside triphosphate | cytosol | 3.5.4.16 | - | -
rxn03421: GTP 7,8-8,9-dihydrolase | 2,5-Diaminopyrimidine nucleoside triphosphate <-> 2,5-Diamino-6-(5'-triphosphoryl-3',4'-trihydroxy-2'-oxopentyl)- amino-4-oxopyrimidine | cytosol | 3.5.4.16, 6.-.-.- | - | -
rxn03174: 2-Amino-4-hydroxy-6-(erythro-1,2,3-trihydroxypropyl) | 2,5-Diamino-6-(5'-triphosphoryl-3',4'-trihydroxy-2'-oxopentyl)- amino-4-oxopyrimidine -> H2O + 7,8-Dihydroneopterin 3'-triphosphate | cytosol | 3.5.4.16 | - | -
rxn02986: 2-Amino-4-hydroxy-6-(erythro-1,2,3-trihydroxypropyl) | 7,8-Dihydroneopterin 3'-triphosphate <-> H+ + Triphosphate + 6-Pyruvoyltetrahydropterin | cytosol | 4.2.3.12 | - | -
rxn03167: 2-Amino-4-hydroxy-6-(erythro-1,2,3-trihydroxypropyl) | 3 H2O + 7,8-Dihydroneopterin 3'-triphosphate -> 3 Phosphate + 3 H+ + Dihydroneopterin | cytosol | 3.1.3.1 | - | -
rxn02504: 2-Amino-4-hydroxy-6-(D-erythro-1,2,3-trihydroxypropyl)-7,8- | Dihydroneopterin <-> Glycolaldehyde + 6-hydroxymethyl dihydropterin | cytosol | 4.1.2.25 | - | -
rxn02200: 2-Amino-4-hydroxy-6-hydroxymethyl-7,8-dihydropteridine:4- | ABEE + 6-hydroxymethyl dihydropterin -> H2O + Dihydropteroate | cytosol | 2.5.1.15 | - | -
rxn01603: 7,8-dihydropteroate:L-glutamate ligase (ADP-forming) | ATP + L-Glutamate + Dihydropteroate -> ADP + Phosphate + H+ + Dihydrofolate | cytosol | 6.3.2.12, 6.3.2.17 | - | -
rxn02503: ATP:2-amino-4-hydroxy-6-hydroxymethyl-7,8-dihydropteridine | ATP + 6-hydroxymethyl dihydropterin -> AMP + 2-Amino-4-hydroxy-6-hydroxymethyl-7-8-dihydropteridinediphosphate | cytosol | 2.7.6.3 | - | -
rxn02201: 2-Amino-4-hydroxy-6-hydroxymethyl-7,8-dihydropteridine- | ABEE + 2-Amino-4-hydroxy-6-hydroxymethyl-7-8-dihydropteridinediphosphate -> PPi + Dihydropteroate | cytosol | 2.5.1.15 | - | -
rxn00689: Tetrahydrofolate:L-glutamate gamma-ligase (ADP-forming) | ATP + L-Glutamate + Tetrahydrofolate -> ADP + Phosphate + H+ + THF-L-glutamate | cytosol | 6.3.2.17 | - | -